Cardiolipin Biosynthesis CL(18:4(6Z,9Z,12Z,15Z)/18:4(6Z,9Z,12Z,15Z)/14:0/22:5(7Z,10Z,13Z,16Z,19Z)) (SMP0298127)

Organism: Mus musculus
Category: Metabolite Pathway / Metabolic

Summary:
Cardiolipin (CL) is an important component of the inner mitochondrial membrane where it constitutes about 20% of the total lipid composition. It is essential for the optimal function of numerous enzymes that are involved in mitochondrial energy metabolism (Wikipedia). Cardiolipin biosynthesis occurs mainly in the mitochondria, but there also exists an alternative synthesis route for CDP-diacylglycerol that takes place in the endoplasmic reticulum. This second route may supplement this pathway. All membrane-localized enzymes are coloured dark green in the image. First, dihydroxyacetone phosphate (or glycerone phosphate) from glycolysis is used by the cytosolic enzyme glycerol-3-phosphate dehydrogenase [NAD(+)] to synthesize sn-glycerol 3-phosphate. Second, the mitochondrial outer membrane enzyme glycerol-3-phosphate acyltransferase esterifies an acyl-group to the sn-1 position of sn-glycerol 3-phosphate to form 1-acyl-sn-glycerol 3-phosphate (lysophosphatidic acid or LPA). Third, the enzyme 1-acyl-sn-glycerol-3-phosphate acyltransferase converts LPA into phosphatidic acid (PA or 1,2-diacyl-sn-glycerol 3-phosphate) by esterifying an acyl-group to the sn-2 position of the glycerol backbone. PA is then transferred to the inner mitochondrial membrane to continue cardiolipin synthesis. Fourth, magnesium-dependent phosphatidate cytidylyltransferase catalyzes the conversion of PA into CDP-diacylglycerol. Fifth, CDP-diacylglycerol--glycerol-3-phosphate 3-phosphatidyltransferase synthesizes phosphatidylglycerophosphate (PGP). Sixth, phosphatidylglycerophosphatase and protein-tyrosine phosphatase dephosphorylates PGP to form phosphatidylglycerol (PG). Last, cardiolipin synthase catalyzes the synthesis of cardiolipin by transferring a phosphatidyl group from a second CDP-diacylglycerol to PG. It requires a divalent metal cation cofactor.

Reactions among these elements:
1. Dihydroxyacetone phosphate + NADH => Glycerol 3-phosphate + NAD; catalysed by Glycerol-3-phosphate dehydrogenase [NAD(+)], cytoplasmic (Gpd1)
2. Stearidonoyl-CoA + Glycerol 3-phosphate => Coenzyme A + LysoPA(18:4(6Z,9Z,12Z,15Z)/0:0); catalysed by Glycerol-3-phosphate acyltransferase (Gpam)
3. LysoPA(18:4(6Z,9Z,12Z,15Z)/0:0) + Stearidonoyl-CoA => Coenzyme A + PA(18:4(6Z,9Z,12Z,15Z)/18:4(6Z,9Z,12Z,15Z)); catalysed by 1-Acyl-sn-glycerol-3-phosphate acyltransferase epsilon

Proteins:
Glycerol-3-phosphate dehydrogenase [NAD(+)], cytoplasmic (Gpd1, P13707); Glycerol-3-phosphate dehydrogenase [NAD(+)], cytoplasmic (Gpd1, Q5DTS5); 1-Acyl-sn-glycerol-3-phosphate acyltransferase epsilon (Agpat5, Q9D1E8); 1-acyl-sn-glycerol-3-phosphate acyltransferase epsilon (Agpat5, Q8CGN6); Phosphatidate cytidylyltransferase 2 (Cds2, Q99L43); Phosphatidate cytidylyltransferase 2 (Cds2, Q6NSU1); CDP-diacylglycerol--glycerol-3-phosphate 3-phosphatidyltransferase, mitochondrial (Pgs1, Q8BHF7); CDP-diacylglycerol--glycerol-3-phosphate 3-phosphatidyltransferase, mitochondrial (Pgs1, Q8R4R7); Phosphatidylglycerophosphatase and protein-tyrosine phosphatase 1 (Ptpmt1, Q66GT5); Phosphatidylglycerophosphatase and protein-tyrosine phosphatase 1 (Ptpmt1, Q9D622); Glycerol-3-phosphate acyltransferase; Cardiolipin synthase

Genes in the diagram:
Gpam, Crls1

Metabolites:
Coenzyme A; Cytidine monophosphate; Cytidine triphosphate; Dihydroxyacetone phosphate; Glycerol 3-phosphate; Hydrogen Ion; LysoPA(18:4(6Z,9Z,12Z,15Z)/0:0); NAD; NADH; PA(18:4(6Z,9Z,12Z,15Z)/18:4(6Z,9Z,12Z,15Z)); PG(16:0/16:0); Phosphate; Pyrophosphate; Stearidonoyl-CoA; Water

References:
PMID 3027100, PMID 3755721, PMID 3015943, PMID 1721057, PMID 16682971, PMID 16141072